A KEGG organism pathway
Organism: Vibrio sp. HB236076 (Prokaryotes > Bacteria > other Gammaproteobacteria > Vibrio)
Derived from the reference map by orthology, which does not show that the pathway is active here.
Only part of this genome's gene assignments is listed here.

[Reactions]
- L-Asparagine => L-Aspartate. L-Asparagine + H2O <=> L-Aspartate + Ammonia (R00485, EC 3.5.1.1). Catalysed by L-asparaginase: AB0763_02965, ansA (AB0763_05060).
- 3-Cyano-L-alanine => gamma-Glutamyl-beta-cyanoalanine. 3-Cyano-L-alanine + L-Glutamate <=> gamma-Glutamyl-beta-cyanoalanine + H2O (R03970, EC 2.3.2.2). Catalysed by gamma-glutamyltranspeptidase / glutathione hydrolase: ggt (AB0763_12905).
- 3-Aminopropiononitrile => gamma-Glutamyl-beta-aminopropiononitrile. 3-Aminopropiononitrile + L-Glutamate <=> gamma-Glutamyl-beta-aminopropiononitrile + H2O (R03971, EC 2.3.2.2). Catalysed by gamma-glutamyltranspeptidase / glutathione hydrolase: ggt.
- Glycine <=> L-Serine. 5,10-Methylenetetrahydrofolate + Glycine + H2O <=> Tetrahydrofolate + L-Serine (R00945, EC 2.1.2.1). Catalysed by glycine hydroxymethyltransferase: glyA (AB0763_10060).

Name of this pathway: Cyanoamino acid metabolism - Vibrio sp. HB236076
KEGG pathway vih00460
Class: Metabolism > Metabolism of other amino acids
